# Cardiolipin Biosynthesis CL(18:0/22:6(4Z,7Z,10Z,13Z,16Z,19Z)/18:2(9Z,12Z)/22:6(4Z,7Z,10Z,13Z,16Z,19Z)) (SMP0078592, PW079608)

Organism: Bos taurus
Category: Metabolic
Propagated by homology from PW029271

## Summary
Cardiolipin (CL) is an important component of the inner mitochondrial membrane where it constitutes about 20% of the total lipid composition. It is essential for the optimal function of numerous enzymes that are involved in mitochondrial energy metabolism. (Wikipedia) Cardiolipin biosynthesis occurs mainly in the mitochondria, but there also exists an alternative synthesis route for CDP-diacylglycerol that takes place in the endoplasmic reticulum. This second route may supplement this pathway. All membrane-localized enzymes are coloured dark green in the image. First, dihydroxyacetone phosphate (or glycerone phosphate) from glycolysis is used by the cytosolic enzyme glycerol-3-phosphate dehydrogenase [NAD(+)] to synthesize sn-glycerol 3-phosphate. Second, the mitochondrial outer membrane enzyme glycerol-3-phosphate acyltransferase esterifies an acyl-group to the sn-1 position of sn-glycerol 3-phosphate to form 1-acyl-sn-glycerol 3-phosphate (lysophosphatidic acid or LPA). Third, the enzyme 1-acyl-sn-glycerol-3-phosphate acyltransferase converts LPA into phosphatidic acid (PA or 1,2-diacyl-sn-glycerol 3-phosphate) by esterifying an acyl-group to the sn-2 position of the glycerol backbone. PA is then transferred to the inner mitochondrial membrane to continue cardiolipin synthesis. Fourth, magnesium-dependent phosphatidate cytidylyltransferase catalyzes the conversion of PA into CDP-diacylglycerol. Fifth, CDP-diacylglycerol--glycerol-3-phosphate 3-phosphatidyltransferase synthesizes phosphatidylglycerophosphate (PGP). Sixth, phosphatidylglycerophosphatase and protein-tyrosine phosphatase dephosphorylates PGP to form phosphatidylglycerol (PG). Last, cardiolipin synthase catalyzes the synthesis of cardiolipin by transferring a phosphatidyl group from a second CDP-diacylglycerol to PG. It requires a divalent metal cation cofactor.

## Reactions
1. NADH + Dihydroxyacetone phosphate + Hydrogen Ion => NAD + Glycerol 3-phosphate; catalysed by Glycerol-3-phosphate dehydrogenase [NAD(+)], cytoplasmic (GPD1)
2. Stearoyl-CoA + Glycerol 3-phosphate => Coenzyme A + LPA(18:0/0:0); catalysed by Dihydroxyacetone phosphate acyltransferase (GNPAT)
3. Docosahexaenoyl-CoA + LPA(18:0/0:0) => Coenzyme A + PA(18:0/22:6(4Z,7Z,10Z,13Z,16Z,19Z)); catalysed by 1-acyl-sn-glycerol-3-phosphate acyltransferase delta (AGPAT4)
4. Transport: PA(18:0/22:6(4Z,7Z,10Z,13Z,16Z,19Z)) [Mitochondrial Outer Membrane] => PA(18:0/22:6(4Z,7Z,10Z,13Z,16Z,19Z)) [Mitochondrial Inner Membrane]
5. Cytidine triphosphate + PA(18:0/22:6(4Z,7Z,10Z,13Z,16Z,19Z)) => CDP-DG(18:0/22:6(4Z,7Z,10Z,13Z,16Z,19Z)) + Pyrophosphate; catalysed by Phosphatidate cytidylyltransferase 2 (CDS2); EC 2.7.7.41
6. CDP-DG(18:0/22:6(4Z,7Z,10Z,13Z,16Z,19Z)) + Glycerol 3-phosphate => Cytidine monophosphate + PGP(18:0/22:6(4Z,7Z,10Z,13Z,16Z,19Z)); catalysed by CDP-diacylglycerol--glycerol-3-phosphate 3-phosphatidyltransferase, mitochondrial (PGS1); EC 2.7.8.5
7. Water + PGP(18:0/22:6(4Z,7Z,10Z,13Z,16Z,19Z)) => PG(18:0/22:6(4Z,7Z,10Z,13Z,16Z,19Z)) + Phosphate; catalysed by Protein tyrosine phosphatase, mitochondrial 1 (PTPMT1)
8. PG(18:0/22:6(4Z,7Z,10Z,13Z,16Z,19Z)) + CDP-DG(18:2(9Z,12Z)/22:6(4Z,7Z,10Z,13Z,16Z,19Z)) => Cytidine monophosphate + CL(18:0/22:6(4Z,7Z,10Z,13Z,16Z,19Z)/18:2(9Z,12Z)/22:6(4Z,7Z,10Z,13Z,16Z,19Z)); catalysed by CRLS1 protein (CRLS1)

## Linked pathways
Glycolysis via Dihydroxyacetone phosphate

## Proteins
Glycerol-3-phosphate dehydrogenase [NAD(+)], cytoplasmic (GPD1, Q5EA88); Phosphatidate cytidylyltransferase 2 (CDS2, A0JNC1); Dihydroxyacetone phosphate acyltransferase (GNPAT, A4IF87); CDP-diacylglycerol--glycerol-3-phosphate 3-phosphatidyltransferase, mitochondrial (PGS1, Q2KJ28); CRLS1 protein (CRLS1, A5PJS7); Protein tyrosine phosphatase, mitochondrial 1 (PTPMT1, Q2NKZ7); 1-acyl-sn-glycerol-3-phosphate acyltransferase delta (AGPAT4, Q5E9R2)

## Metabolites
CDP-DG(18:0/22:6(4Z,7Z,10Z,13Z,16Z,19Z)); CDP-DG(18:2(9Z,12Z)/22:6(4Z,7Z,10Z,13Z,16Z,19Z)); CL(18:0/22:6(4Z,7Z,10Z,13Z,16Z,19Z)/18:2(9Z,12Z)/22:6(4Z,7Z,10Z,13Z,16Z,19Z)); Coenzyme A; Cytidine monophosphate; Cytidine triphosphate; Dihydroxyacetone phosphate; Docosahexaenoyl-CoA; Glycerol 3-phosphate; Hydrogen Ion; LPA(18:0/0:0); NAD; NADH; PA(18:0/22:6(4Z,7Z,10Z,13Z,16Z,19Z)); PG(18:0/22:6(4Z,7Z,10Z,13Z,16Z,19Z)); PGP(18:0/22:6(4Z,7Z,10Z,13Z,16Z,19Z)); Phosphate; Pyrophosphate; Stearoyl-CoA; Water

## References
PMID 22409430